AGORA 1.03 Escherichia albertii KF1: Purine synthesis
Organism: Escherichia albertii KF1
13 reactions and 13 genes.

reaction | equation | compartment | EC | gene rule | PMID
adenylsuccinate lyase | N6-(1,2-Dicarboxyethyl)-AMP ⇌ AMP + Fumarate | cytosol | 4.3.2.2 | g.214925.CDS.356 or g.214925.CDS.356 | -
adenylosuccinate lyase | (S)-2-[5-Amino-1-(5-phospho-D-ribosyl)imidazole-4-carboxamido]succinate ⇌ 5-Amino-1-(5-Phospho-D-ribosyl)imidazole-4-carboxamide + Fumarate | cytosol | 4.3.2.2 | g.214925.CDS.356 or g.214925.CDS.356 | -
Phosphoribosylaminoimidazolecarboxamide Formyltransferase | 10-Formyltetrahydrofolate + 5-Amino-1-(5-Phospho-D-ribosyl)imidazole-4-carboxamide ⇌ 5-Formamido-1-(5-phospho-D-ribosyl)imidazole-4-carboxamide + 5,6,7,8-Tetrahydrofolate | cytosol | 2.1.2.3 | g.214925.CDS.2528 and g.214925.CDS.2528 | -
IMP Cyclohydrolase | H2O + IMP ⇌ 5-Formamido-1-(5-phospho-D-ribosyl)imidazole-4-carboxamide | cytosol | 2.1.2.3, 3.5.4.10 | g.214925.CDS.2528 and g.214925.CDS.2528 | -
Glutamine Phosphoribosyldiphosphate Amidotransferase | L-glutamine + H2O + 5-Phospho-alpha-D-ribose 1-diphosphate → L-glutamate(1-) + Diphosphate + 5-Phospho-beta-D-ribosylamine | cytosol | 2.4.2.14 | g.214925.CDS.3313 or g.214925.CDS.253 | -
phosphoribosylglycinamide synthetase | ATP + Glycine + 5-Phospho-beta-D-ribosylamine → ADP + N1-(5-Phospho-D-ribosyl)glycinamide + H+ + phosphate | cytosol | - | g.214925.CDS.2165 | -
phosphoribosylglycinamide formyltransferase, irreversible | 10-Formyltetrahydrofolate + N1-(5-Phospho-D-ribosyl)glycinamide → N2-Formyl-N1-(5-phospho-D-ribosyl)glycinamide + H+ + 5,6,7,8-Tetrahydrofolate | cytosol | - | g.214925.CDS.3761 or g.214925.CDS.3761 | -
Phosphoribosylformylglycinamidine Synthase | ATP + N2-Formyl-N1-(5-phospho-D-ribosyl)glycinamide + L-glutamine + H2O → ADP + 2-(Formamido)-N1-(5-phospho-D-ribosyl)acetamidine + L-glutamate(1-) + H+ + phosphate | cytosol | 6.3.5.3 | g.214925.CDS.3136 and unknown gene and g.214925.CDS.3136 | -
phosphoribosylaminoimidazole synthase | ATP + 2-(Formamido)-N1-(5-phospho-D-ribosyl)acetamidine → ADP + 5-amino-1-(5-phospho-D-ribosyl)imidazole + 2 H+ + phosphate | cytosol | 6.3.3.1 | g.214925.CDS.3864 or g.214925.CDS.3864 | -
Phosphoribosylaminoimidazole carboxylase | 5-amino-1-(5-phospho-D-ribosyl)imidazole + ATP + Bicarbonate → 5-amino-1-(5-phospho-D-ribosyl)imidazole-4-carboxylate + ADP + H+ + phosphate | cytosol | - | g.214925.CDS.1708 and g.214925.CDS.1554 | -
phosphoribosylaminoimidazolesuccinocarboxamide synthase | 5-amino-1-(5-phospho-D-ribosyl)imidazole-4-carboxylate + L-aspartate(1-) + ATP → (S)-2-[5-Amino-1-(5-phospho-D-ribosyl)imidazole-4-carboxamido]succinate + ADP + H+ + phosphate | cytosol | 6.3.2.6 | g.214925.CDS.3419 or g.214925.CDS.3864 | -
GAR transformylase-T | ATP + Formate + N1-(5-Phospho-D-ribosyl)glycinamide → ADP + N2-Formyl-N1-(5-phospho-D-ribosyl)glycinamide + H+ + phosphate | cytosol | 2.1.2, 2.1.2.- | g.214925.CDS.4572 | -
Insosine Kinase | ATP + Inosine → ADP + H+ + IMP | cytosol | 2.7.1.73 | g.214925.CDS.1412 | -

Genes: g.214925.CDS.356, g.214925.CDS.2528, g.214925.CDS.1708, g.214925.CDS.1554, g.214925.CDS.3761, g.214925.CDS.4572, g.214925.CDS.3313, g.214925.CDS.253, g.214925.CDS.1412, g.214925.CDS.2165, g.214925.CDS.3864, g.214925.CDS.3419, g.214925.CDS.3136